Glycine, serine, alanine, and threonine metabolism in Staphylococcus aureus subsp aureus RN4220
Subsystem of AGORA2 Staphylococcus aureus subsp aureus RN4220, a genome-scale metabolic model of Staphylococcus aureus subsp aureus RN4220, version 2.01. It holds 22 reactions and 23 genes.

1. aspartate kinase, irreversible (ASPKi)
   L-aspartate + ATP => 4-Phospho-L-aspartate + ADP  (cytosol)
   Genes: 561307.5.1013.peg or 561307.5.927.peg

2. aspartate-semialdehyde dehydrogenase (ASAD), EC 1.2.1.11
   L-Aspartate 4-semialdehyde + NADP+ + phosphate <=> 4-Phospho-L-aspartate + H+ + NADPH  (cytosol)
   Genes: 561307.5.1012_2.peg
   MetaNetX MNXR832

3. choline dehydrogenase (CHOLD), EC 1.1.1.-, 1.1.1.1
   Choline + NAD+ => betaine aldehyde + H+ + NADH  (cytosol)
   Genes: GG5_RS0104615
   Rhea 33054; KEGG R08557; MetaNetX MNXR96697

4. betaine-aldehyde dehydrogenase (BETALDHx), EC 1.2.1.8
   betaine aldehyde + H2O + NAD+ => glycine betaine + 2 H+ + NADH  (cytosol)
   Genes: GG5_RS0104610
   Rhea 15308; KEGG R02565; MetaNetX MNXR96237

5. betaine-aldehyde dehydrogenase (BETALDHy), EC 1.2.1.8
   betaine aldehyde + H2O + NADP+ => glycine betaine + 2 H+ + NADPH  (cytosol)
   Genes: GG5_RS0104610
   Rhea 30070; KEGG R02566; MetaNetX MNXR96238

6. glycerate dehydrogenase (GLYD), EC 1.1.1.29
   H+ + 3-hydroxypyruvate + NADH <=> D-glycerate + NAD+  (cytosol)
   Genes: GG5_RS0109300 or GG5_RS0100360
   MetaNetX MNXR2769

7. Glycerate dehydrogenase (NADP) (GLYDy), EC 1.1.1.79, 1.1.1.81
   H+ + 3-hydroxypyruvate + NADPH <=> D-glycerate + NADP+  (cytosol)
   Genes: GG5_RS0100360 or GG5_RS0109300
   MetaNetX MNXR3016

8. homoserine dehydrogenase (NADH) (HSDx), EC 1.1.1.3
   L-homoserine + NAD+ <=> L-Aspartate 4-semialdehyde + H+ + NADH  (cytosol)
   Genes: 561307.5.928.peg
   MetaNetX MNXR3044

9. homoserine dehydrogenase (NADPH) (HSDy), EC 1.1.1.3
   L-homoserine + NADP+ <=> L-Aspartate 4-semialdehyde + H+ + NADPH  (cytosol)
   Genes: 561307.5.928.peg
   MetaNetX MNXR3045

10. homoserine kinase (HSK), EC 2.7.1.39
   ATP + L-homoserine => ADP + H+ + O-phosphonato-L-homoserine(2-)  (cytosol)
   Genes: 561307.5.930_6.peg
   Rhea 13988; KEGG R01771; MetaNetX MNXR100737

11. Threonine Synthase (THRS), EC 4.2.3.1
   H2O + O-phosphonato-L-homoserine(2-) => phosphate + L-threonine  (cytosol)
   Genes: 561307.5.929.peg
   KEGG R01466; MetaNetX MNXR104846

12. Threonine aldolase (THRAi)
   L-threonine => Acetaldehyde + Glycine  (cytosol)
   Genes: 561307.5.916.peg

13. glycine-cleavage complex (GCCa), EC 1.4.4.2
   Glycine + H+ + Lipoylprotein => S-Aminomethyldihydrolipoylprotein + CO2  (cytosol)
   Genes: GG5_RS0106355 or GG5_RS0106350
   MetaNetX MNXR55549

14. glycine cleavage complex (GCCb), EC 2.1.2.10
   S-Aminomethyldihydrolipoylprotein + 5,6,7,8-Tetrahydrofolate => Dihydrolipolprotein + 5,10-Methylenetetrahydrofolate + Ammonium  (cytosol)
   Genes: GG5_RS0106345 and GG5_RS0105815
   MetaNetX MNXR82977

15. glycine-cleavage complex (GCCc), EC 1.8.1.4
   Dihydrolipolprotein + NAD+ => H+ + Lipoylprotein + NADH  (cytosol)
   Genes: (GG5_RS0105815 and unknown gene) or (GG5_RS0106350 and GG5_RS0106355 and GG5_RS0105815)
   MetaNetX MNXR2572

16. Glycine Hydroxymethyltransferase, Reversible (GHMT2r), EC 2.1.2.1
   L-serine + 5,6,7,8-Tetrahydrofolate <=> Glycine + H2O + 5,10-Methylenetetrahydrofolate  (cytosol)
   Genes: 561307.5.2087.peg
   Rhea 15484; KEGG R00945; MetaNetX MNXR100142

17. glycine C-acetyltransferase irreversible (GLYATi)
   Acetyl-CoA + Glycine => L-2-amino-3-oxobutanoic acid + CoA  (cytosol)
   Genes: 561307.5.2172_4.peg

18. L-threonine dehydrogenase (THRD), EC 1.1.1.103
   NAD+ + L-threonine => L-2-amino-3-oxobutanoic acid + H+ + NADH  (cytosol)
   Genes: 561307.5.2175.peg
   MetaNetX MNXR69968

19. L-Threonine Deaminase (THRD_L), EC 4.3.1.19
   L-threonine => 2-Oxobutanoate + Ammonium  (cytosol)
   Genes: 561307.5.1694_2.peg or 561307.5.480_3.peg
   KEGG R00996; MetaNetX MNXR104714

20. 3-Phospho-D-glycerateNAD+ 2-oxidoreductase (PGCDr), EC 1.1.1.95
   3-Phospho-D-glycerate + NAD+ <=> 3-phosphonatooxypyruvate(3-) + H+ + NADH  (cytosol)
   Genes: 561307.5.109.peg
   MetaNetX MNXR4184

21. Phosphoserine Transaminase (PSERT), EC 2.6.1.52
   3-phosphonatooxypyruvate(3-) + L-glutamate => 2-Oxoglutarate + O-Phospho-L-serine  (cytosol)
   Genes: 561307.5.110_3.peg
   Rhea 14332; KEGG R04173; MetaNetX MNXR103225

22. Phosphoserine Phosphatase (L-Serine) (PSP_L), EC 3.1.3.3
   H2O + O-Phospho-L-serine => phosphate + L-serine  (cytosol)
   Genes: 561307.5.108_4.peg
   Rhea 21211; KEGG R00582; MetaNetX MNXR103260

Genes: 561307.5.1012_2.peg, 561307.5.1013.peg, 561307.5.927.peg, GG5_RS0104610, GG5_RS0104615, GG5_RS0106355, GG5_RS0106350, GG5_RS0106345, GG5_RS0105815, 561307.5.2087.peg, 561307.5.2172_4.peg, GG5_RS0109300, GG5_RS0100360, 561307.5.928.peg, 561307.5.930_6.peg, 561307.5.109.peg, 561307.5.110_3.peg, 561307.5.108_4.peg, 561307.5.916.peg, 561307.5.2175.peg, 561307.5.1694_2.peg, 561307.5.480_3.peg, 561307.5.929.peg